One subsystem of myb71 (jotech/gapseq), a genome-scale metabolic model of an organism or community that the file does not name: 4 reactions and 2 genes.

1. Ubiquinol:ferricytochrome-c oxidoreductase, EC 7.1.1.8
   2 Cytochrome c3+ + QH2 => 2 H+ + 2 Cytochrome c2+ + Q  (cytosol)
   Genes: MYb71_1_1866 or MYb71_1_1867

2. cytochrome-c reductase (menaquinol 7: 3 protons), EC 7.1.1.8
   H+ [cytosol] + 2 Cytochrome c3+ [cytosol] + mql7 [cytosol] <=> 2 Cytochrome c2+ [cytosol] + 3 H+ [extracellular space] + Menaquinone 7 [cytosol]
   Genes: MYb71_1_1866 or MYb71_1_1867

3. ubiquinol---cytochrome-c reductase, EC 7.1.1.8
   2 Cytochrome c3+ [extracellular space] + Ubiquinol-8 [extracellular space] => 2 H+ [cytosol] + 2 Cytochrome c2+ [extracellular space] + Ubiquinone-8 [extracellular space]
   Genes: MYb71_1_1866 or MYb71_1_1867

4. cytochrome-c reductase (ubiquinol8: 4 protons translocated), EC 7.1.1.8
   2 Cytochrome c3+ [cytosol] + Ubiquinol-8 [cytosol] => 2 Cytochrome c2+ [cytosol] + 2 H+ [extracellular space] + Ubiquinone-8 [cytosol]
   Genes: MYb71_1_1866 or MYb71_1_1867

Genes: MYb71_1_1866, MYb71_1_1867

Subsystem: formate to nitrite electron transfer